One subsystem of AGORA2 Escherichia coli KTE15, a genome-scale metabolic model of Escherichia coli KTE15, version 2.01: 15 reactions and 23 genes.

1. Erythrose 4-phosphate dehydrogenase, EC 1.2.1.72
   D-Erythrose 4-phosphate + H2O + NAD+ <-> 4-Phospho-D-erythronate + 2 H+ + NADH  (cytosol)
   Genes: 1169334.3.1309.peg
   MetaNetX MNXR1822

2. Erythronate 4-phosphate (4per) dehydrogenase, EC 1.1.1.290
   4-Phospho-D-erythronate + NAD+ <-> H+ + NADH + 2-Oxo-3-hydroxy-4-phosphobutanoate  (cytosol)
   Genes: 1169334.3.2289_3.peg or 1169334.3.2792_4.peg or 1169334.3.912_4.peg
   MetaNetX MNXR4160

3. O-Phospho-4-hydroxy-L-threonine:2-oxoglutarate aminotransferase, EC 2.6.1.52
   L-glutamate + 2-Oxo-3-hydroxy-4-phosphobutanoate <-> 2-Oxoglutarate + O-Phospho-4-hydroxy-L-threonine  (cytosol)
   Genes: 1169334.3.699.peg
   MetaNetX MNXR32039

4. 4-Hydroxy-L-threonine synthase, EC 4.2.3.1
   H2O + O-Phospho-4-hydroxy-L-threonine -> 4-Hydroxy-L-threonine + phosphate  (cytosol)
   Genes: WP_000781073.1 or WCU_RS00985
   MetaNetX MNXR239

5. NAD-dependent threonine 4-phosphate dehydrogenase, EC 1.1.1.262
   NAD+ + O-Phospho-4-hydroxy-L-threonine <-> 2-Amino-3-oxo-4-phosphonooxybutyrate + H+ + NADH  (cytosol)
   Genes: 1169334.3.475_7.peg or 1169334.3.4961_6.peg
   MetaNetX MNXR85368

6. 4-hydroxythreonine-4-phosphate dehydrogenase, EC 1.1.1.262
   2-Amino-3-oxo-4-phosphonooxybutyrate + H+ -> 3-Amino-2-oxopropyl phosphate + CO2  (cytosol)
   Genes: WCU_RS00745 or WCU_RS21800 or WP_001059573.1
   MetaNetX MNXR85587

7. pyridoxine 5-phosphate synthase, EC 2.6.99.2
   3-Amino-2-oxopropyl phosphate + 1-deoxy-D-xylulose 5-phosphate -> 2 H2O + H+ + Pyridoxine 5-phosphate + phosphate  (cytosol)
   Genes: 1169334.3.2497.peg
   MetaNetX MNXR8716

8. Pyridoxine 5-Phosphate Oxidase, EC 1.4.3.5
   O2 + Pyridoxine 5-phosphate -> Hydrogen peroxide + Pyridoxal 5-phosphate  (cytosol)
   Genes: 1169334.3.1501.peg
   MetaNetX MNXR4138

9. Pyridoxal 5-Phosphate Phosphatase, EC 3.1.3.74
   H2O + Pyridoxal 5-phosphate -> phosphate + Pyridoxal  (cytosol)
   Genes: 1169334.3.548_16.peg
   Rhea 20536; KEGG R00173; MetaNetX MNXR103368

10. Pyridoxal Kinase, EC 2.7.1.35
   ATP + Pyridoxal -> ADP + H+ + Pyridoxal 5-phosphate  (cytosol)
   Genes: 1169334.3.1499_11.peg or 1169334.3.2367_11.peg
   Rhea 10227; KEGG R00174; MetaNetX MNXR103361

11. pyridoxine 5-phosphate oxidase (anaerboic, EC 1.4.3.5
   NAD+ + Pyridoxine 5-phosphate -> H+ + NADH + Pyridoxal 5-phosphate  (cytosol)

12. 4-(phosphonooxy)threonine:NAD oxidoreductase
   NAD+ + O-Phospho-4-hydroxy-L-threonine <-> 3-Amino-2-oxopropyl phosphate + CO2 + NADH  (cytosol)
   Genes: WP_001059573.1 or WCU_RS21800 or WCU_RS00745

13. Pyridoxamine Kinase, EC 2.7.1.35
   ATP + Pyridoxamine -> ADP + H+ + Pyridoxamine 5-phosphate  (cytosol)
   Genes: (WP_001350223.1 or WCU_RS17045 or WCU_RS12930) or (WCU_RS00990 or WP_000241663.1)
   Rhea 25107; KEGG R02493; MetaNetX MNXR103357

14. Pyridoxamine 5-Phosphate Oxidase, EC 1.4.3.5
   H2O + O2 + Pyridoxamine 5-phosphate -> Hydrogen peroxide + Ammonium + Pyridoxal 5-phosphate  (cytosol)
   Genes: WCU_RS17035
   MetaNetX MNXR84084

15. Pyridoxine Kinase, EC 2.7.1.35
   ATP + Pyridoxine -> ADP + H+ + Pyridoxine 5-phosphate  (cytosol)
   Genes: (WCU_RS17045 or WCU_RS12930 or WP_001350223.1) or (WCU_RS00990 or WP_000241663.1)
   Rhea 25111; KEGG R01909; MetaNetX MNXR103362

Subsystem: Vitamin B6 metabolism